AGORA2 Escherichia coli O25b H4 ST131 str EC958: Inositol phosphate metabolism
Organism: Escherichia coli O25b H4 ST131 str EC958
3 reactions and 1 gene.

1. Myo-Inositol 1-Phosphatase (MI1PP), EC 3.1.3.25
   H2O + 1D-myo-inositol 1-phosphate(2-) → myo-inositol + phosphate  (cytosol)
   Genes: EC958_RS14390
   Rhea 27673; KEGG R01185; MetaNetX MNXR101570

2. Myo-Inositol 3-Phosphatase (MI3PP), EC 3.1.3.25
   H2O + 1D-myo-inositol 3-phosphate(2-) → myo-inositol + phosphate  (cytosol)
   Genes: EC958_RS14390
   Rhea 30742; KEGG R01187; MetaNetX MNXR101574

3. Myo-Inositol 4-Phosphatase (MI4PP), EC 3.1.3.25
   H2O + 1D-myo-inositol 4-phosphate(2-) → myo-inositol + phosphate  (cytosol)
   Genes: EC958_RS14390
   Rhea 30738; KEGG R01186; MetaNetX MNXR101579